Exchange and demand reactions in Lactobacillus equicursoris DSM 19284 JCM 14600 CIP 110162
Subsystem of EMBL GEMs Lactobacillus equicursoris DSM 19284 JCM 14600 CIP 110162, a genome-scale metabolic model of Lactobacillus equicursoris DSM 19284 JCM 14600 CIP 110162. It holds 130 reactions.

Boundary reactions, extracellular space, both ways: D-Glucose; H2O; 2',3'-Cyclic CMP; H+; 2 Hydroxymethyl phenol; 2-Phosphoglycolate; L-Leucine; 4-Aminobenzoate; L-Alanine; Chloride; L-alanine-D-glutamate-meso-2,6-diaminoheptanedioate-D-alanine; Dextrin; L Arabinitol; Acetaldehyde; Choline; Phosphate; Riboflavin; Ammonium; 2-Oxoglutarate; L-Malate; D-Alanyl-D-alanine; D-Alanine; L-Glutamine; Glycine; L-Serine; L-Threonine; L-Arginine; Cys-Gly; Maltose; Amylose (n=300 repeat units, alpha-1,4-glc); N-Acetyl-D-glucosamine(anhydrous)N-Acetylmuramic acid; D Arabinose; Arbutin; L-Lysine; Ornithine; L-Aspartate; L-Phenylalanine; Potassium; Beta-Alanine; Cellobiose; Methanol; Alpha Methyl D glucoside; Beta Methylglucoside; Butyrate (n-C4:0); Calcium; Cellulose (n=6 repeating units); Chorismate; Magnesium; Mn2+; Co2+; Zinc; CO2; Cu2+; Cu+; O2; L-Glutamate; Cytidine; D-Lactate; Deoxyribose; D-Serine; Fe2+; Enterochelin; Fe-enterobactin; Folate; D-Fructose; Sn-Glycero-3-phosphoethanolamine; D-Glucosamine; D-Glyceraldehyde; Glycine betaine; Glycogen (n=1500 repeat units) (glc alpha 1,4/6 glc); Glycerol; Guanine; Hydrogen sulfide; L-Histidine; 4-Hydroxyphenylacetate; Hydroquinone; Hypoxanthine; L-Isoleucine; Indole; Lactose; Maltoheptaose; Two linked disacharide pentapeptide murein units (uncrosslinked, middle of chain); Two disacharide linked murein units, pentapeptide crosslinked tetrapeptide (A2pm->D-ala) (middle of chain); Two disacharide linked murein units, pentapeptide corsslinked tripeptide (A2pm->A2pm) (middle of chain); Three linked disacharide pentapeptide murein units (uncrosslinked, middle of chain); Three disacharide linked murein units (pentapeptide crosslinked tetrapeptide (A2pm->D-ala) tetrapeptide corsslinked tetrapeptide (A2pm->D-ala)) (middle of chain); Two disacharide linked murein units, tetrapeptide corsslinked tetrapeptide (A2pm->D-ala) (middle of chain); Three disacharide linked murein units (tetrapeptide crosslinked tetrapeptide (A2pm->D-ala) & tetrapeptide corsslinked tetrapeptide (A2pm->D-ala)) (middle of chain); Two linked disacharide pentapeptide and tetrapeptide murein units (uncrosslinked, middle of chain); Two linked disacharide tetrapeptide murein units (uncrosslinked, middle of chain); Two linked disacharide tetrapeptide and tripeptide murein units (uncrosslinked, middle of chain); Two linked disacharide pentapeptide and tripeptide murein units (uncrosslinked, middle of chain); L-Methionine; L Methionine S oxide; L methionine R oxide; S-Methyl-L-methionine; D-Mannitol; Undecaprenyl-diphospho-N-acetylmuramoyl-(N-acetylglucosamine)-L-ala-D-glu-meso-2,6-diaminopimeloyl-D-ala-D-ala; Undecaprenyl diphosphate; NMN; Nitrite; Undecaprenyl diphosphate galactose-rhamnose-mannose-abequose-acetyl; Phenylacetic acid; Phthiocerol dimycocerosate A (Mtb); (R)-Pantothenate; Putrescine; Pyruvate; Sulfate; Urate; L-Tyrosine; L-Valine; Raffinose; Spermidine; Urea; Salmochelin-S4-Fe-III; Salmochelin-S4; Salicin; Shikimate; Sulfite; Sulfur; Sucrose; Thiamin; Thiosulfate; Trithionate; Undecaprenyl phosphate; Uracil; Xanthine.

Boundary reactions, cytosol, leaves the system: P-Cresol; 5'-deoxyribose; 4-hydroxy-5-methyl-3(2H)-furanone.